Pentose phosphate pathway in Levilactobacillus brevis
Subsystem of Lactobacillus brevis strain EF (Tjmoutinho/Lactobacillus), a genome-scale metabolic model of Levilactobacillus brevis. It holds 16 reactions and 25 genes.
The model file names no subsystems; reactions are grouped by the subsystem or pathway that their identifiers have in BiGG, VMH, KEGG or MetaCyc, so a group may be only a fragment of its pathway.

reaction | equation | compartment | EC | gene rule | PMID
ATP:D-ribose 5-phosphotransferase | ATP + D-Ribose <-> ADP + H+ + ribose-5-phosphate | cytosol | 2.7.1.15 | 1580__SBML_DOTpSBML_DOT__peg_._1200 or 1580__SBML_DOTpSBML_DOT__peg_._213 | -
ATP:D-ribose-5-phosphate diphosphotransferase | ATP + ribose-5-phosphate <-> AMP + H+ + PRPP | cytosol | 2.7.6.1 | 1580__SBML_DOTpSBML_DOT__peg_._1191 or 1580__SBML_DOTpSBML_DOT__peg_._2511 | -
Sedoheptulose-7-phosphate:D-glyceraldehyde-3-phosphate glycolaldehyde transferase | Glyceraldehyde3-phosphate + Sedoheptulose7-phosphate <-> ribose-5-phosphate + D-Xylulose5-phosphate | cytosol | 2.2.1.1 | 1580__SBML_DOTpSBML_DOT__peg_._1121 or 1580__SBML_DOTpSBML_DOT__peg_._1201 | -
D-Ribose 1,5-phosphomutase | Ribose 1-phosphate <-> ribose-5-phosphate | cytosol | 5.4.2.2, 5.4.2.7 | (1580__SBML_DOTpSBML_DOT__peg_._446 or 1580__SBML_DOTpSBML_DOT__peg_._977) or (1580__SBML_DOTpSBML_DOT__peg_._1035 or 1580__SBML_DOTpSBML_DOT__peg_._628) | -
D-Ribulose-5-phosphate 3-epimerase | D-Ribulose5-phosphate <-> D-Xylulose5-phosphate | cytosol | 5.1.3.1 | 1580__SBML_DOTpSBML_DOT__peg_._1884 or 1580__SBML_DOTpSBML_DOT__peg_._928 | -
D-Xylulose 5-phosphate D-glyceraldehyde-3-phosphate-lyase (adding phosphate; acetyl-phosphate-forming) | Phosphate + D-Xylulose5-phosphate -> H2O + Glyceraldehyde3-phosphate + Acetylphosphate | cytosol | 4.1.2.22, 4.1.2.9 | 1580__SBML_DOTpSBML_DOT__peg_._2505 | -
2-dehydro-3-deoxy-D-gluconate-6-phosphate D-glyceraldehyde-3-phosphate-lyase | 2-Keto-3-deoxy-6-phosphogluconate <-> Pyruvate + Glyceraldehyde3-phosphate | cytosol | 4.1.2.-, 4.1.2.14 | (1580__SBML_DOTpSBML_DOT__peg_._2672 or 1580__SBML_DOTpSBML_DOT__peg_._2883) and (1580__SBML_DOTpSBML_DOT__peg_._2672 or 1580__SBML_DOTpSBML_DOT__peg_._2883) | -
sedoheptulose-7-phosphate:D-glyceraldehyde-3-phosphate glyceronetransferase | Glyceraldehyde3-phosphate + Sedoheptulose7-phosphate <-> D-fructose-6-phosphate + D-Erythrose4-phosphate | cytosol | 2.2.1.2 | 1580__SBML_DOTpSBML_DOT__peg_._1660 | -
2-deoxy-D-ribose-5-phosphate acetaldehyde-lyase (D-glyceraldehyde-3-phosphate-forming) | deoxyribose-5-phosphate <-> Acetaldehyde + Glyceraldehyde3-phosphate | cytosol | 4.1.2.4 | 1580__SBML_DOTpSBML_DOT__peg_._976 | -
ATP:2-dehydro-3-deoxy-D-gluconate 6-phosphotransferase | ATP + 2-keto-3-deoxygluconate <-> ADP + H+ + 2-Keto-3-deoxy-6-phosphogluconate | cytosol | 2.7.1.178, 2.7.1.45 | 1580__SBML_DOTpSBML_DOT__peg_._421 or 1580__SBML_DOTpSBML_DOT__peg_._619 | -
2-Deoxy-D-ribose 1-phosphate 1,5-phosphomutase | deoxyribose-1-phosphate <-> deoxyribose-5-phosphate | cytosol | 5.4.2.7 | 1580__SBML_DOTpSBML_DOT__peg_._446 or 1580__SBML_DOTpSBML_DOT__peg_._977 | -
Deoxyribokinase | ADP + H+ + deoxyribose-5-phosphate <-> ATP + Thyminose | cytosol | 2.7.1.15 | 1580__SBML_DOTpSBML_DOT__peg_._1200 or 1580__SBML_DOTpSBML_DOT__peg_._213 | -
ATP:D-Gluconate 6-phosphotransferase | ATP + GLCN <-> ADP + H+ + 6-Phospho-D-gluconate | cytosol | 2.7.1.12 | (1580__SBML_DOTpSBML_DOT__peg_._2872 or 1580__SBML_DOTpSBML_DOT__peg_._986) or (1580__SBML_DOTpSBML_DOT__peg_._2872 or 1580__SBML_DOTpSBML_DOT__peg_._986) | -
6-Phospho-D-gluconate:NADP+ 2-oxidoreductase (decarboxylating) | NADP + 6-Phospho-D-gluconate -> NADPH + CO2 + D-Ribulose5-phosphate | cytosol | 1.1.1.351, 1.1.1.44 | 1580__SBML_DOTpSBML_DOT__peg_._2870 or 1580__SBML_DOTpSBML_DOT__peg_._2944 | -
beta-D-Glucose-6-phosphate:NADP+ 1-oxoreductase | NADP + beta-D-Glucose 6-phosphate <-> NADPH + H+ + 6-phospho-D-glucono-1-5-lactone | cytosol | 1.1.1.49 | 1580__SBML_DOTpSBML_DOT__peg_._2940 | -
6-Phospho-D-glucono-1,5-lactone lactonohydrolase | H2O + 6-phospho-D-glucono-1-5-lactone -> H+ + 6-Phospho-D-gluconate | cytosol | 3.1.1.31 | 1580__SBML_DOTpSBML_DOT__peg_._679 | -